SRR9220598.asm1 (Gibbons-Lab/2021_microbiome_course_data): Pyrimidine catabolism
Organism: an organism or community that the file does not name
5 reactions and 4 genes.
The model file names no subsystems; reactions are grouped by the subsystem or pathway that their identifiers have in BiGG, VMH, KEGG or MetaCyc, so a group may be only a fragment of its pathway.

- 5,6-dihydrouracil + H2O -> N-Carbamoyl-beta-alanine + H+ in the cytosol. Dihydropyrimidinase (5,6-dihydrouracil) (EC 3.5.2.2), encoded by k141_39_111.
- N-Carbamoyl-beta-alanine + H2O + 2 H+ -> Beta-Alanine + CO2 + Ammonium in the cytosol. B-ureidopropionase (EC 3.5.1.6), no gene assigned.
- 5,6-Dihydrothymine + H2O -> 3-Ureidoisobutyrate + H+ in the cytosol. Dihydropyrimidinase (dihydrothymine) (EC 3.5.2.2), encoded by k141_39_111.
- 5,6-dihydrouracil + NADP+ <-> H+ + NADPH + Uracil in the cytosol. Dihydrouracil dehydrogenase (NADP) (EC 1.3.1.2), encoded by k141_161_304 or (k141_161_233 and k141_48_127).
- 5,6-Dihydrothymine + NADP+ <-> H+ + NADPH + Thymine in the cytosol. Dihydrothymin dehydrogenase (NADP) (EC 1.3.1.2), encoded by k141_161_304 or (k141_161_233 and k141_48_127).

Genes: k141_39_111, k141_161_304, k141_161_233, k141_48_127